One subsystem of marinum_protein (tomstoten/bionetwork_project), a genome-scale metabolic model of an organism or community that the file does not name: 21 reactions and 25 genes.
The model file names no subsystems; reactions are grouped by the subsystem or pathway that their identifiers have in BiGG, VMH, KEGG or MetaCyc, so a group may be only a fragment of its pathway.
The model names genes by KEGG entries, such as mhr:MHR_0543. These are probably homologs, not this organism's own genes.

reaction | equation | compartment | EC | gene rule | PMID
L-Phenylalanine:tRNA(Ala) ligase (AMP-forming) | L-Phenylalanine + tRNA(Phe) + ATP ⇌ L-Phenylalanyl-tRNA(Phe) + PPi + AMP + H+ | cytosol | 6.1.1.20 | mhr:MHR_0543 or mcr:MCFN_02535 or cis:CINS_1155 | -
L-Threonine:tRNA(Thr) ligase (AMP-forming) | L-Threonine + tRNA(Thr) + ATP ⇌ L-Threonyl-tRNA(Thr) + PPi + AMP + 2 H+ | cytosol | 6.1.1.3 | mphc:DMC14_001230 | -
Alanine---Trna Ligase | L-Alanine + tRNA(Ala) + ATP ⇌ L-Alanyl-tRNA + PPi + AMP + H+ | cytosol | 6.1.1.7 | mhr:MHR_0537 | -
Aspartyl-tRNA synthetase | tRNA(Asp) + ATP + L-Aspartate ⇌ L-Aspartyl-tRNA(Asp) + PPi + AMP + H+ | cytosol | 6.1.1.12, 6.1.1.23 | mani:DP067_01310 | -
L-Methionine:tRNAMet ligase (AMP-forming) | tRNA(Met) + ATP + L-Methionine ⇌ L-Methionyl-tRNA + PPi + AMP + H+ | cytosol | 6.1.1.10 | mhh:MYM_0247 | -
L-Tryptophan -tRNA(Trp) ligase (AMP-forming) | L-Tryptophan + tRNA(Trp) + ATP ⇌ L-Tryptophanyl-tRNA(Trp) + PPi + AMP + H+ | cytosol | 6.1.1.2 | marg:MARG145_0712 | -
Asparaginyl-Trna Synthetase, Miotchondrial | tRNA(Asn) + ATP + L-Asparagine ⇌ Asn-tRNA(Asn) + PPi + AMP + H+ | cytosol | 6.1.1.22 | mbov:MBVG596_0125 | -
Asp-tRNA(Asn):L-glutamine amido-ligase (ADP-forming) | ADP + Phosphate + L-Glutamate + 2 H+ + Asn-tRNA(Asn) ⇌ Asp-tRNA(Asn) + H2O + ATP + L-Glutamine | cytosol | 6.3.5.6 | mcou:NCTC10179_00604 or mgb:VO56_02320 or mcou:NCTC10179_00602 | -
Glu-Trna(Gln):L-Glutamine Amido-Ligase(Adp-Forming) | H2O + ATP + L-Glutamine + Glu-tRNA(Gln) ⇌ Gln-tRNA(Gln) + ADP + Phosphate + L-Glutamate + H+ | cytosol | 6.3.5.7 | mcou:NCTC10179_00604 or mgb:VO56_02320 or mcou:NCTC10179_00602 | -
Glutamate-Trna Ligase (Glutamyl-Trna Synthetase) (Glurs), Putative | tRNA(Gln) + ATP + L-Glutamate ⇌ Glu-tRNA(Gln) + PPi + AMP | cytosol | 6.1.1.24 | mclo:DK849_00105 | -
Isoleucyl-tRNA synthetase | L-Isoleucine + tRNA(Ile) + ATP ⇌ L-Isoleucyl-tRNA(Ile) + PPi + AMP + H+ | cytosol | 6.1.1.5 | mpu:MYPU_6670 | -
L-Tyrosine:tRNA(Tyr) ligase (AMP-forming) | L-Tyrosine + tRNA(Tyr) + ATP ⇌ L-Tyrosyl-tRNA(Tyr) + PPi + AMP + H+ | cytosol | 6.1.1.1 | mans:FRW55_03255 | -
L-Cysteine:tRNA(Cys) ligase (AMP-forming) | tRNA(Cys) + ATP + L-Cysteine ⇌ L-Cysteinyl-tRNA(Cys) + PPi + AMP + H+ | cytosol | 6.1.1.16 | mhom:MLBD4_00305 or mpu:MYPU_1770 | -
L-Valine:tRNAVal ligase (AMP-forming) | L-Valine + tRNA(Val) + ATP ⇌ L-Valyl-tRNA(Val) + PPi + AMP + H+ | cytosol | 6.1.1.9 | mans:FRW55_02065 | -
Arginyl-tRNA synthetase | L-Arginine + tRNA(Arg) + ATP ⇌ L-Arginyl-tRNA + PPi + AMP + H+ | cytosol | 6.1.1.19 | mhh:MYM_0094 | -
L-Leucine:tRNA(Leu) ligase (AMP-forming) | L-Leucine + tRNA(Leu) + ATP ⇌ L-Leucyl-tRNA + PPi + AMP + H+ | cytosol | 6.1.1.4 | mmo:MMOB5390 | -
L-Serine:tRNA(Ser) ligase (AMP-forming) | tRNA(Ser) + ATP + L-Serine ⇌ L-Seryl-tRNA(Ser) + PPi + AMP + 2 H+ | cytosol | 6.1.1.11 | mmo:MMOB0920 | -
L-Lysine:tRNALys ligase (AMP-forming) | tRNA(Lys) + ATP + L-Lysine ⇌ L-Lysyl-tRNA + PPi + AMP | cytosol | 6.1.1.6 | mcou:NCTC10179_00457 | -
Histidyl-tRNA synthetase | L-Histidine + tRNA(His) + ATP ⇌ L-Histidyl-tRNA(His) + PPi + AMP + H+ | cytosol | 6.1.1.21 | mcom:NCTC10178_00340 | -
L-Proline:tRNA(Pro) ligase (AMP-forming) | tRNA(Pro) + L-Proline + ATP ⇌ L-Prolyl-tRNA(Pro) + PPi + AMP + 2 H+ | cytosol | 6.1.1.15 | mbov:MBVG596_0819 | -
Glycine:tRNA(Gly) ligase (AMP-forming) | tRNA(Gly) + ATP + Glycine ⇌ Glycyl-tRNA(Gly) + PPi + AMP + H+ | cytosol | 6.1.1.14 | mcom:NCTC10178_00281 | -

Genes: mhr:MHR_0543, mcr:MCFN_02535, cis:CINS_1155, mphc:DMC14_001230, mhr:MHR_0537, mani:DP067_01310, mhh:MYM_0247, marg:MARG145_0712, mbov:MBVG596_0125, mclo:DK849_00105, mpu:MYPU_6670, mcou:NCTC10179_00604, mgb:VO56_02320, mcou:NCTC10179_00602, mans:FRW55_03255, mhom:MLBD4_00305, mpu:MYPU_1770, mans:FRW55_02065, mhh:MYM_0094, mmo:MMOB5390, mmo:MMOB0920, mcou:NCTC10179_00457, mcom:NCTC10178_00340, mbov:MBVG596_0819, mcom:NCTC10178_00281

Subsystem: Aminoacyl-tRNA biosynthesis